Organism: Acinetobacter baumannii
Category: Metabolite Pathway / Metabolic
Propagated by homology from SMP0631271

Summary:
Phospholipids are membrane components in E. coli. The major phospholipids of E. coli are phosphatidylethanolamine, phosphatidylglycerol, and cardiolipin. All phospholipids contain sn-glycerol-3-phosphate esterified with fatty acids at the sn-1 and sn-2 positions. The reaction starts from a glycerone phosphate (dihydroxyacetone phosphate) produced in glycolysis. The glycerone phosphate is transformed into an sn-glycerol 3-phosphate (glycerol 3 phosphate) by NADPH-driven glycerol-3-phosphate dehydrogenase. sn-Glycerol 3-phosphate is transformed to a 1-acyl-sn-glycerol 3-phosphate (lysophosphatidic acid). This can be achieved by an sn-glycerol-3-phosphate acyltransferase that interacts either with a long-chain acyl-CoA or with an acyl-[acp]. The 1-acyl-sn-glycerol 3-phosphate is transformed into a 1,2-diacyl-sn-glycerol 3-phosphate (phosphatidic acid) through a 1-acylglycerol-3-phosphate O-acyltransferase. This compound is then converted into a CPD-diacylglycerol through a CTP phosphatidate cytididyltransferase. CPD-diacylglycerol can be transformed either into an L-1-phosphatidylserine or an L-1-phosphatidylglycerol-phosphate through a phosphatidylserine synthase or a phosphatidylglycerophosphate synthase, respectively. The L-1-phosphatidylserine transforms into L-1-phosphatidylethanolamine through a phosphatidylserine decarboxylase. On the other hand, L-1-phosphatidylglycerol-phosphate gets transformed into an L-1-phosphatidyl-glycerol through a phosphatidylglycerophosphatase. These 2 products combine to produce a cardiolipin and an ethanolamine. The L-1 phosphatidyl-glycerol can also interact with cardiolipin synthase resulting in a glycerol and a cardiolipin.

Pathway: Cardiolipin Biosynthesis CL(10:0(3-OH)/18:1(9Z)/10:0(3-OH)/18:1(9Z)) (SMP0676964)